KBase model GCF_001275345.1: Glyoxylate and dicarboxylate metabolism
Organism: Kocuria palustris
7 reactions and 9 genes.
The model file names no subsystems; reactions are grouped by the subsystem or pathway that their identifiers have in BiGG, VMH, KEGG or MetaCyc, so a group may be only a fragment of its pathway.

1. aldehyde dehydrogenase (glyoxylate, NAD)
   H2O + NAD + Glyoxalate <=> NADH + 2 H+ + Oxalate  (cytosol)
   Genes: KPaMU14_RS05310 and KPaMU14_RS05370 and KPaMU14_RS06560 and KPaMU14_RS08910

2. hydrogen-peroxide:hydrogen-peroxide oxidoreductase, EC 1.11.1.21, 1.11.1.6
   2 H2O2 => 2 H2O + O2  (cytosol)
   Genes: KPaMU14_RS10165 and KPaMU14_RS06350

3. tartrate dehydrogenase, EC 1.1.1.93
   NAD + Tartrate <=> NADH + H+ + Oxaloglycolate  (cytosol)
   Genes: KPaMU14_RS05325

4. meso-Tartaric acid:NAD+ oxidoreductase, EC 1.1.1.93
   NAD + meso-Tartrate <=> NADH + H+ + Oxaloglycolate  (cytosol)
   Genes: KPaMU14_RS05325

5. 10-Formyltetrahydrofolate amidohydrolase, EC 3.5.1.10
   H2O + 10-Formyltetrahydrofolate => Formate + H+ + Tetrahydrofolate  (cytosol)
   Genes: KPaMU14_RS05110

6. Formate:NAD+ oxidoreductase, EC 1.17.1.9, 1.2.1.2
   NAD + Formate => NADH + CO2  (cytosol)

7. L-Glutamate:ferredoxin oxidoreductase (transaminating), EC 1.4.7.1
   2 L-Glutamate + 2 Oxidizedferredoxin <=> 2-Oxoglutarate + L-Glutamine + 2 H+ + 2 Reducedferredoxin  (cytosol)
   Genes: KPaMU14_RS04540

Genes: KPaMU14_RS05310, KPaMU14_RS05370, KPaMU14_RS06560, KPaMU14_RS08910, KPaMU14_RS10165, KPaMU14_RS06350, KPaMU14_RS05325, KPaMU14_RS05110, KPaMU14_RS04540